TRUNC_100 (petemeng/metagenomics-best-practices): acetoacetate degradation (to acetyl CoA)
Organism: an organism or community that the file does not name
20 reactions and 2 genes.

1. Succinyl-CoA:acetyl-CoA C-acyltransferase (rxn00598_c0), EC 2.3.1.16, 2.3.1.9
   CoA + 3-Oxoadipyl-CoA -> Acetyl-CoA + Succinyl-CoA  (cytosol)
   Genes: TRUNC_100__k141_18579_16 or TRUNC_100__k141_56029_11
   KEGG R00829; MetaNetX MNXR94967

2. Acetyl-CoA:acetyl-CoA C-acetyltransferase (rxn00178_c0), EC 2.3.1.16, 2.3.1.9
   2 Acetyl-CoA <-> CoA + Acetoacetyl-CoA  (cytosol)
   Genes: TRUNC_100__k141_18579_16 or TRUNC_100__k141_56029_11
   KEGG R00238; MetaNetX MNXR95194

3. acetyl-CoA:propanoyl-CoA 2-C-acetyltransferase (rxn00676_c0), EC 2.3.1.16, 2.3.1.9
   Acetyl-CoA + Propionyl-CoA <-> CoA + 2-Methylacetoacetyl-CoA  (cytosol)
   Genes: TRUNC_100__k141_18579_16 or TRUNC_100__k141_56029_11
   KEGG R00927; MetaNetX MNXR95195

4. butanoyl-CoA:acetyl-CoA C-butanoyltransferase (rxn00874_c0), EC 2.3.1.16, 2.3.1.9
   Acetyl-CoA + Butyryl-CoA <-> CoA + 3-Oxohexanoyl-CoA  (cytosol)
   Genes: TRUNC_100__k141_18579_16 or TRUNC_100__k141_56029_11
   KEGG R01177; MetaNetX MNXR95196

5. Octanoyl-CoA:acetyl-CoA C-acyltransferase (rxn02680_c0), EC 2.3.1.16, 2.3.1.9
   Acetyl-CoA + Octanoyl-CoA <-> CoA + 3-Oxodecanoyl-CoA  (cytosol)
   Genes: TRUNC_100__k141_18579_16 or TRUNC_100__k141_56029_11
   KEGG R03778; MetaNetX MNXR95198

6. myristoyl-CoA:acetylCoA C-myristoyltransferase (rxn02804_c0), EC 2.3.1.16, 2.3.1.9
   Acetyl-CoA + Myristoyl-CoA <-> CoA + 3-Oxopalmitoyl-CoA  (cytosol)
   Genes: TRUNC_100__k141_18579_16 or TRUNC_100__k141_56029_11
   KEGG R03991; MetaNetX MNXR95203

7. Decanoyl-CoA:acetyl-CoA C-acyltransferase (rxn03243_c0), EC 2.3.1.16, 2.3.1.9
   Acetyl-CoA + Decanoyl-CoA <-> CoA + 3-Oxododecanoyl-CoA  (cytosol)
   Genes: TRUNC_100__k141_18579_16 or TRUNC_100__k141_56029_11
   KEGG R04742; MetaNetX MNXR95200

8. Hexanoyl-CoA:acetyl-CoA C-acyltransferase (rxn03248_c0), EC 2.3.1.16, 2.3.1.9
   Acetyl-CoA + Hexanoyl-CoA <-> CoA + 3-Oxooctanoyl-CoA  (cytosol)
   Genes: TRUNC_100__k141_18579_16 or TRUNC_100__k141_56029_11
   KEGG R04747; MetaNetX MNXR109092

9. rxn03796 (rxn03796_c0), EC 2.3.1.16, 2.3.1.9
   CoA + Benzoyl acetyl-CoA <-> H+ + Acetyl-CoA + Benzoyl-CoA  (cytosol)
   Genes: TRUNC_100__k141_18579_16 or TRUNC_100__k141_56029_11
   KEGG R05506; MetaNetX MNXR109642

10. Acyl-CoA:acetyl-CoA C-acyltransferase (rxn05831_c0), EC 2.3.1.16, 2.3.1.9
   Acetyl-CoA + Acyl-CoA <-> CoA + 3-Oxoacyl-CoA  (cytosol)
   Genes: TRUNC_100__k141_18579_16 or TRUNC_100__k141_56029_11
   KEGG R00391; MetaNetX MNXR100928

11. Lauroyl-CoA:acetyl-CoA C-acyltransferase (rxn06510_c0), EC 2.3.1.16, 2.3.1.9
   Acetyl-CoA + Lauroyl-CoA <-> CoA + 3-Oxotetradecanoyl-CoA  (cytosol)
   Genes: TRUNC_100__k141_18579_16 or TRUNC_100__k141_56029_11
   KEGG R03858; MetaNetX MNXR95201

12. rxn07681 (rxn07681_c0), EC 2.3.1.16, 2.3.1.9
   Acetyl-CoA + OPC6-CoA <-> CoA + 3-Oxo-OPC8-CoA  (cytosol)
   Genes: TRUNC_100__k141_18579_16 or TRUNC_100__k141_56029_11
   KEGG R07891; MetaNetX MNXR111474

13. rxn07685 (rxn07685_c0), EC 2.3.1.16, 2.3.1.9
   Acetyl-CoA + OPC4-CoA <-> CoA + 3-Oxo-OPC6-CoA  (cytosol)
   Genes: TRUNC_100__k141_18579_16 or TRUNC_100__k141_56029_11
   KEGG R07895; MetaNetX MNXR111478

14. rxn07689 (rxn07689_c0), EC 2.3.1.16, 2.3.1.9
   Acetyl-CoA + (+)-7-Isojasmonic acid CoA <-> CoA + 3-Oxo-OPC4-CoA  (cytosol)
   Genes: TRUNC_100__k141_18579_16 or TRUNC_100__k141_56029_11
   KEGG R07899; MetaNetX MNXR111482

15. rxn07727 (rxn07727_c0), EC 2.3.1.16, 2.3.1.9
   Acetyl-CoA + (4Z,7Z,10Z,13Z,16Z,19Z)-Docosahexaenoyl-CoA <-> CoA + (6Z,9Z,12Z,15Z,18Z,21Z)-3-Oxotetracosahexa-6,9,12,15,18,21-enoyl-CoA  (cytosol)
   Genes: TRUNC_100__k141_18579_16 or TRUNC_100__k141_56029_11
   KEGG R07937; MetaNetX MNXR111520

16. rxn07743 (rxn07743_c0), EC 2.3.1.16, 2.3.1.9
   Acetyl-CoA + (4Z,7Z,10Z,13Z,16Z)-Docosapentaenoyl-CoA <-> CoA + (6Z,9Z,12Z,15Z,18Z)-3-Oxotetracosapenta-6,9,12,15,18-enoyl-CoA  (cytosol)
   Genes: TRUNC_100__k141_18579_16 or TRUNC_100__k141_56029_11
   KEGG R07953; MetaNetX MNXR111536

17. 7-methyl-3-oxo-6-octenoyl-CoA:acetyl-CoA C-acyltransferase (rxn07880_c0), EC 2.3.1.16, 2.3.1.9
   CoA + 7-Methyl-3-oxo-6-octenoyl-CoA <-> Acetyl-CoA + 5-Methylhex-4-enoyl-CoA  (cytosol)
   Genes: TRUNC_100__k141_18579_16 or TRUNC_100__k141_56029_11
   KEGG R08091; MetaNetX MNXR111670

18. 3-methylcrotonyl-CoA:acetyl-CoA C-acyltransferase (rxn07884_c0), EC 2.3.1.16, 2.3.1.9
   CoA + 5-Methyl-3-oxo-4-hexenoyl-CoA <-> H+ + Acetyl-CoA + Dimethylacryloyl-CoA  (cytosol)
   Genes: TRUNC_100__k141_18579_16 or TRUNC_100__k141_56029_11
   KEGG R08095; MetaNetX MNXR111674

19. acetyl-CoA C-acyltransferase, putative / 3-ketoacyl-CoA thiolase, putative (rxn03288_c0), EC 2.3.1.16, 2.3.1.9
   CoA + 3alpha,7alpha-Dihydroxy-5beta-24-oxocholestanoyl-CoA -> Propionyl-CoA + Chenodeoxyglycocholoyl-CoA  (cytosol)
   Genes: TRUNC_100__k141_18579_16 or TRUNC_100__k141_56029_11

20. 3-ketoacyl-CoA thiolase (rxn08767_c0), EC 2.3.1.16, 2.3.1.9
   CoA + 3-Oxostearoyl-CoA -> H+ + Acetyl-CoA + Palmitoyl-CoA  (cytosol)
   Genes: TRUNC_100__k141_18579_16 or TRUNC_100__k141_56029_11